seleno-amino acid biosynthesis (plants) in an organism or community that the file does not name
Subsystem of agita_genomic (mishakula-group/Dechloromonas_agitata_GSM), a genome-scale metabolic model of an organism or community that the file does not name. It holds 12 reactions and 8 genes.

reaction | equation | compartment | EC | gene rule | PMID
acetyl-CoA:L-serine O-acetyltransferase | Acetyl-CoA-c0 + L-Serine-c0 => CoA-c0 + O-Acetyl-L-serine-c0 | cytosol | 2.3.1.30 | NZ_KI912532_1_2614595_2615272 | -
O3-acetyl-L-serine:hydrogen-sulfide 2-amino-2-carboxyethyltransferase | O-Acetyl-L-serine-c0 + H2S-c0 => Acetate-c0 + L-Cysteine-c0 | cytosol | 2.5.1.47 | NZ_KI912532_1_3300241_3299729 or NZ_KI912532_1_979589_978666 | -
O3-Acetyl-L-serine acetate-lyase (adding hydrogen sulfide) | H2S2O3-c0 + O-Acetyl-L-serine-c0 <=> H+-c0 + Acetate-c0 + S-sulfocysteine-c0 | cytosol | 2.5.1.47 | NZ_KI912532_1_3300241_3299729 or NZ_KI912532_1_979589_978666 | -
L-Cysteine hydrogen-sulfide-lyase (deaminating; pyruvate-forming) | H2O-c0 + L-Cysteine-c0 => H+-c0 + Pyruvate-c0 + NH3-c0 + H2S-c0 | cytosol | 4.4.1.13, 4.4.1.6, 4.4.1.8 | NZ_KI912532_1_3148521_3149789 or NZ_KI912532_1_89963_88911 | -
L-Cystine L-Cysteine-lyase (deaminating) | H2O-c0 + L-Cystine-c0 <=> Pyruvate-c0 + NH3-c0 + Thiocysteine-c0 | cytosol | 4.4.1.13, 4.4.1.6, 4.4.1.8 | NZ_KI912532_1_3148521_3149789 or NZ_KI912532_1_89963_88911 | -
O3-Acetyl-L-serine acetate-lyase (adding hydrogen sulfide) | O-Acetyl-L-serine-c0 + Selenide-c0 => H+-c0 + Acetate-c0 + Selenocysteine-c0 | cytosol | 2.5.1.47 | NZ_KI912532_1_3300241_3299729 or NZ_KI912532_1_979589_978666 | -
O3-acetyl-L-serine:thiosulfate 2-amino-2-carboxyethyltransferase (reducing, L-cysteine-forming) | H2S2O3-c0 + O-Acetyl-L-serine-c0 + trdrd-c0 => H+-c0 + Acetate-c0 + L-Cysteine-c0 + Sulfite-c0 + trdox-c0 | cytosol | 2.5.1.47 | NZ_KI912532_1_3148521_3149789 or NZ_KI912532_1_3300241_3299729 or NZ_KI912532_1_90065_88902 or NZ_KI912532_1_979589_978666 | -
Cystathionine L-homocysteine-lyase (deaminating) | H2O-c0 + Cystathionine => Pyruvate-c0 + NH3-c0 + Homocysteine-c0 | cytosol | 4.4.1.13, 4.4.1.6, 4.4.1.8 | NZ_KI912532_1_3148515_3149783 or NZ_KI912532_1_89963_88911 | -
5-Methyltetrahydropteroyltri-L-glutamate:L-homocysteine S-methyltransferase | Homocysteine-c0 + 5-Methyltetrahydropteroyltri-L-glutamate-c0 => L-Methionine-c0 + Tetrahydropteroyltri-L-glutamate-c0 | cytosol | 2.1.1.14 | - | -
5-methyltetrahydropteroyltri-L-glutamate:L-selenohomocysteine Se-methyltransferase | 5-Methyltetrahydropteroyltri-L-glutamate-c0 + Selenohomocysteine-c0 <=> Tetrahydropteroyltri-L-glutamate-c0 + Selenomethionine-c0 | cytosol | 2.1.1.13 | NZ_KI912532_1_830171_833677 | -
Selenocystathionine L-homocysteine-lyase (deaminating) | H2O-c0 + Selenocystathionine-c0 => Pyruvate-c0 + NH3-c0 + Selenohomocysteine-c0 | cytosol | 4.4.1.13, 4.4.1.6, 4.4.1.8 | NZ_KI912532_1_3148515_3149783 or NZ_KI912532_1_89963_88911 | -
L-cystathionine L-homocysteine-lyase (deaminating; pyruvate-forming) | H2O-c0 + L-Cystathionine-c0 => Pyruvate-c0 + NH3-c0 + Homocysteine-c0 | cytosol | 4.4.1.13, 4.4.1.6, 4.4.1.8 | NZ_KI912532_1_3148515_3149783 or NZ_KI912532_1_89963_88911 | -

Genes: NZ_KI912532_1_2614595_2615272, NZ_KI912532_1_3148521_3149789, NZ_KI912532_1_89963_88911, NZ_KI912532_1_3300241_3299729, NZ_KI912532_1_979589_978666, NZ_KI912532_1_3148515_3149783, NZ_KI912532_1_90065_88902, NZ_KI912532_1_830171_833677